metaCycRxns (SysBioChalmers/RAVEN): benzoyl-CoA degradation II (anaerobic)
Organism: an organism or community that the file does not name
7 reactions.

- 6-Hydroxycyclohex-1-enecarbonyl-CoA + NAD <-> 6-Ketoxycyclohex-1-ene-1-carboxyl-CoA + NADH + H+. rxn03863 (EC 1.1.1.368), no gene assigned.
- 6-Ketoxycyclohex-1-ene-1-carboxyl-CoA + H2O <-> 6-Oxo-2-hydroxycyclohexane-1-carboxyl-CoA. 6-oxocyclohex-1-ene-1-carbonyl-CoA hydro-lyase (2-hydroxy-6-oxocyclohexane-1-carbonyl-CoA-forming), no gene assigned.
- 6-Oxo-2-hydroxycyclohexane-1-carboxyl-CoA + H2O <-> 3-Hydroxypimelyl-CoA + H+. rxn03872, no gene assigned.
- 3-Hydroxypimelyl-CoA + NAD <-> 3-Ketopimelyl-CoA + NADH + H+. 3-hydroxypimeloyl-CoA:NAD+ oxidoreductase (EC 1.1.1.259), no gene assigned.
- 3-Ketopimelyl-CoA + CoA <-> Acetyl-CoA + Glutaryl-CoA. 3-ketopimelyl-CoA thiolase, no gene assigned.
- 6-Hydroxycyclohex-1-enecarbonyl-CoA <-> Cyclohexa-1,5-dienecarbonyl-CoA + H2O. Cyclohexa-1,5-dienecarbonyl-CoA hydro-lyase (EC 4.2.1.100), no gene assigned.
- 2 ADP + Cyclohexa-1,5-dienecarbonyl-CoA + 2 Oxidized-ferredoxins + 2 Phosphate <-> 2 ATP + Benzoyl-CoA + 2 Reduced-ferredoxins + 2 H2O. benzoyl-CoA reductase (EC 1.3.7.8), no gene assigned. PMID 20578740, 8575453.